Inorganic Ion Transport and Metabolism in Lactobacillus oligofermentans DSM 15707 LMG 22743
Subsystem of EMBL GEMs Lactobacillus oligofermentans DSM 15707 LMG 22743, a genome-scale metabolic model of Lactobacillus oligofermentans DSM 15707 LMG 22743. It holds 18 reactions and 5 genes.
The model file names no subsystems; reactions are grouped by the subsystem or pathway that their identifiers have in BiGG, VMH, KEGG or MetaCyc, so a group may be only a fragment of its pathway.

reaction | equation | compartment | EC | gene rule | PMID
FE2abcpp: Iron (II) transport via ABC system (periplasm) | ATP [cytosol] + H2O [cytosol] + Fe2+ [periplasm] => ADP [cytosol] + Fe2+ [cytosol] + H+ [cytosol] + Phosphate [cytosol] | several | - | WP_057889782.1 | -
Kt3pp: Potassium transport out via proton antiport (periplasm) | Potassium [cytosol] + H+ [periplasm] => H+ [cytosol] + Potassium [periplasm] | several | - | WP_057890518.1 | -
NAt3pp: Sodium transport out via proton antiport (cytoplasm to periplasm) | Sodium [cytosol] + H+ [periplasm] => H+ [cytosol] + Sodium [periplasm] | several | - | WP_057890518.1 | -
NH4tpp: Ammonia reversible transport (periplasm) | Ammonium [periplasm] <=> Ammonium [cytosol] | several | - | WP_057890090.1 (can also be spontaneous) | -
PIt2rpp: Phosphate reversible transport via symport (periplasm) | H+ [periplasm] + Phosphate [periplasm] <=> H+ [cytosol] + Phosphate [cytosol] | several | - | - | -
SALCHS4FEabcpp: Salmochelin S4 Fe III transport via ABC system periplasm | ATP [cytosol] + H2O [cytosol] + Salmochelin-S4-Fe-III [periplasm] => ADP [cytosol] + H+ [cytosol] + Phosphate [cytosol] + Salmochelin-S4-Fe-III [cytosol] | several | - | - | -
SALCHS4FER2: Salmochelin S4 Fe III reduction Fe III unloading | Reduced FMN + 2 Salmochelin-S4-Fe-III => 2 Fe2+ + FMN + 2 H+ + 2 Salmochelin-S4 | cytosol | - | - | -
SALCHS4tex: Salmochelin S4 transport secretion periplasm | H+ [periplasm] + Salmochelin-S4 [periplasm] => H+ [cytosol] + Salmochelin-S4 [extracellular space] | several | - | - | -
ZN2abcpp: Zinc (Zn+2) ABC transporter, efflux (periplasm) | ATP [cytosol] + H2O [cytosol] + Zinc [cytosol] => ADP [cytosol] + H+ [cytosol] + Phosphate [cytosol] + Zinc [periplasm] | several | 3.6.3.5 | WP_057890196.1 | -
ZN2t3pp: Zinc (Zn+2) transport out via proton antiport (periplasm) | Zinc [cytosol] + H+ [periplasm] => H+ [cytosol] + Zinc [periplasm] | several | - | WP_057889796.1 | -
CD2t3pp: Cadmium (Cd+2) transport out via proton antiport (periplasm) | Cadmium [cytosol] + H+ [periplasm] => H+ [cytosol] + Cadmium [periplasm] | several | - | WP_057889796.1 | -
CD2tpp: Cadmium (+2) transport in via permease (no H+) | Cadmium [periplasm] => Cadmium [cytosol] | several | - | - | -
COBALT2t3pp: Cobalt (Co+2) transport out via proton antiport (periplasm) | Co2+ [cytosol] + H+ [periplasm] => H+ [cytosol] + Co2+ [periplasm] | several | - | WP_057889796.1 | -
COBALT2tpp: Cobalt transport in via permease (no H+) | Co2+ [periplasm] => Co2+ [cytosol] | several | - | - | -
MN2t3pp: Manganese (Mn+2) transport out via proton antiport (periplasm) | Mn2+ [cytosol] + H+ [periplasm] => H+ [cytosol] + Mn2+ [periplasm] | several | - | WP_057889796.1 | -
MN2tpp: Manganese transport in via permease (no H+) | Mn2+ [periplasm] => Mn2+ [cytosol] | several | - | - | -
NI2t3pp: Nickle (Ni+2) transport out via proton antiport (periplasm) | Nickel [cytosol] + H+ [periplasm] => H+ [cytosol] + Nickel [periplasm] | several | - | WP_057889796.1 | -
NI2tpp: Nickel (+2) transport in via permease (no H+) | Nickel [periplasm] => Nickel [cytosol] | several | - | - | -